One subsystem of Model Exported from COBRA Toolbox (aitorres2/Analysis-of-Metabolic-Interactions-in-a-Synthetic-Consortium-Including-Butyrogenic-Gut-Microbes), a genome-scale metabolic model of Lacticaseibacillus paracasei: 19 reactions and 11 genes.

1. Acetyl diaminopimelate deacetylase
   N6 Acetyl LL 2 6 diaminoheptanedioate + H2O + H+ => LL-2,6-Diaminoheptanedioate + Acetate  (cytosol)
   Genes: gnl_extdb_pgaptmp_001540

2. 1 4 dihydroxy 2 naphthoate octaprenyltransferase
   1,4-Dihydroxy-2-naphthoate + Nicotinamide adenine dinucleotide + All-trans-Octaprenyl diphosphate => 2-Demethylmenaquinone 8 + CO2 + Nicotinamide adenine dinucleotide - reduced + Diphosphate  (cytosol)
   Genes: gnl_extdb_pgaptmp_002116

3. Fumarate reductase NADH
   Fumarate + H+ + Nicotinamide adenine dinucleotide - reduced => Nicotinamide adenine dinucleotide + Succinate  (cytosol)
   Genes: gnl_extdb_pgaptmp_000422

4. Aldose 1 epimerase
   D-Galactose <=> Alpha D galactose  (cytosol)
   Genes: gnl_extdb_pgaptmp_001700

5. Galactokinase
   Alpha D galactose + ATP => ADP + Alpha-D-Galactose 1-phosphate + H+  (cytosol)
   Genes: gnl_extdb_pgaptmp_001696

6. Glutamyl tRNA synthetase
   ATP + L-Glutamate + TRNA (Glu) => AMP + L-Glutamyl-tRNA(Glu) + Diphosphate  (cytosol)
   Genes: gnl_extdb_pgaptmp_002760

7. Malolactic enzyme
   H+ + L-Malate => CO2 + L-Lactate  (cytosol)
   Genes: gnl_extdb_pgaptmp_000349

8. Ornithine cyclodeaminase
   L Ornithine => H+ + Ammonia + L-Proline  (cytosol)
   Genes: gnl_extdb_pgaptmp_000166

9. Prenyl transferase
   Farnesyl diphosphate + 4 Isopentenyl diphosphate => All-trans-Heptaprenyl diphosphate + 4 Diphosphate  (cytosol)
   Genes: gnl_extdb_pgaptmp_002117

10. Thymidine kinase GTPThymidine
   GTP + Thymidine => DTMP + GDP + H+  (cytosol)
   Genes: gnl_extdb_pgaptmp_003007

11. Aromatic amino acid aminotransferase tyrosine
   4-Methyl-2-oxopentanoate + L-Tyrosine <=> 3-(4-Hydroxyphenyl)pyruvate + L-Leucine  (cytosol)
   Genes: gnl_extdb_pgaptmp_002577

12. Aromatic amino acid aminotransferase tyrosine
   (S)-3-Methyl-2-oxopentanoate + L-Tyrosine <=> 3-(4-Hydroxyphenyl)pyruvate + L-Isoleucine  (cytosol)
   Genes: gnl_extdb_pgaptmp_002577

13. Aromatic amino acid aminotransferase tyrosine
   Phenylpyruvate + L-Tyrosine <=> 3-(4-Hydroxyphenyl)pyruvate + L-Phenylalanine  (cytosol)
   Genes: gnl_extdb_pgaptmp_002577

14. Aromatic amino acid aminotransferase tyrosine
   Indolepyruvate + L-Tyrosine <=> 3-(4-Hydroxyphenyl)pyruvate + L-Tryptophan  (cytosol)
   Genes: gnl_extdb_pgaptmp_002577

15. Aromatic amino acid aminotransferase phenylalanine
   Indolepyruvate + L-Phenylalanine <=> Phenylpyruvate + L-Tryptophan  (cytosol)
   Genes: gnl_extdb_pgaptmp_002577

16. Aromatic amino acid aminotransferase phenylalanine
   4-Methyl-2-oxopentanoate + L-Phenylalanine <=> L-Leucine + Phenylpyruvate  (cytosol)
   Genes: gnl_extdb_pgaptmp_002577

17. Aromatic amino acid aminotransferase tryptophan
   4-Methyl-2-oxopentanoate + L-Tryptophan <=> Indolepyruvate + L-Leucine  (cytosol)
   Genes: gnl_extdb_pgaptmp_002577

18. Aromatic amino acid aminotransferase tryptophan
   (S)-3-Methyl-2-oxopentanoate + L-Tryptophan <=> L-Isoleucine + Indolepyruvate  (cytosol)
   Genes: gnl_extdb_pgaptmp_002577

19. Aromatic amino acid aminotransferase phenylalanine
   (S)-3-Methyl-2-oxopentanoate + L-Phenylalanine <=> L-Isoleucine + Phenylpyruvate  (cytosol)
   Genes: gnl_extdb_pgaptmp_002577

Subsystem: exchange